AGORA2 Salmonella enterica subsp enterica serovar Typhimurium str U288: Vitamin B12 metabolism
Organism: Salmonella enterica subsp enterica serovar Typhimurium str U288
36 reactions and 30 genes.

- ATP + Cobinamide + H+ ⇌ Adenosyl cobinamide + triphosphate(5-) in the cytosol. Cobinamide adenyltransferase (EC 2.5.1.17), encoded by STU288_RS05070. MetaNetX MNXR81868.
- Adenosyl cobinamide + ATP → Adenosyl cobinamide phosphate + ADP + H+ in the cytosol. Adenosyl cobinamide kinase (EC 2.7.1.156), encoded by STU288_RS06585 or (WP_000951812.1 or STU288_RS00515). MetaNetX MNXR81559.
- Adenosyl cobinamide phosphate + GTP + H+ → Adenosine-GDP-cobinamide + Diphosphate in the cytosol. Adenosyl cobinamide phosphate guanyltransferase (EC 2.7.1.156), encoded by 1171376.3.1364_35.peg. MetaNetX MNXR356.
- Adenosine-GDP-cobinamide + N1-(alpha-D-ribosyl)-5,6-dimethylbenzimidazole → Adenosylcobalamin + GMP + H+ in the cytosol. Adenosylcobalamin 5-phosphate synthase (EC 3.1.3.73), encoded by 1171376.3.1363_37.peg. MetaNetX MNXR81563.
- Adenosyl cobinamide + GTP → Adenosyl cobinamide phosphate + GDP + H+ in the cytosol. Adenosyl cobinamide kinase (GTP) (EC 2.7.1.156), encoded by STU288_RS06585 or (WP_000951812.1 or STU288_RS00515). MetaNetX MNXR85460.
- 2 Cob(I)alamin + H+ + NAD+ ⇌ 2 Cob(II)alamin + NADH in the cytosol. NADH cobIIalamin oxidoreductase (EC 1.16.1.4), encoded by STU288_RS06760. MetaNetX MNXR84736.
- S-Adenosyl-L-methionine + cobalt-precorrin 3 → S-Adenosyl-L-homocysteine + cobalt-precorrin 4 in the cytosol. precorrin-3B C17-methyltransferase (EC 2.1.1.131), encoded by 1171376.3.1373_9_24.peg or 1171376.3.1374_9.peg. MetaNetX MNXR68567.
- S-Adenosyl-L-methionine + Precorrin 1 ⇌ S-Adenosyl-L-homocysteine + dihydrosirohydrochlorin in the cytosol. S adenosyl L methionine precorrin 1 C methyltransferase, encoded by STU288_RS17790. MetaNetX MNXR6043.
- S-Adenosyl-L-methionine + Uroporphyrinogen III ⇌ S-Adenosyl-L-homocysteine + H+ + Precorrin 1 in the cytosol. S adenosyl L methionine uroporphyrinogen III C methyltransferase, encoded by STU288_RS17790. MetaNetX MNXR5475.
- S-Adenosyl-L-methionine + dihydrosirohydrochlorin → S-Adenosyl-L-homocysteine + H+ + Precorrin 3 A in the cytosol. precorrin-2 C20-methyltransferase (EC 2.1.1.130), encoded by 1171376.3.1370.peg. MetaNetX MNXR4115.
- dihydrosirohydrochlorin + NAD+ → H+ + NADH + sirohydrochlorin in the cytosol. sirohydrochlorin dehydrogenase (NAD) (EC 1.3.1.76, 2.1.1.107), encoded by 1171376.3.3712_1.peg or 1171376.3.3712_1.peg. MetaNetX MNXR69898.
- Co2+ + sirohydrochlorin → cobalt-precorrin 2 + H+ in the cytosol. sirohydrochlorin cobaltochelatase, irreversible (EC 4.99.1.3), encoded by 1171376.3.1371_3.peg. MetaNetX MNXR85382.
- Fe2+ + sirohydrochlorin → 3 H+ + Siroheme in the cytosol. sirohydrochlorin ferrochelatase (EC 2.1.1.107, 1.3.1.76, 4.99.1.4), encoded by STU288_RS17790 or STU288_RS06620. MetaNetX MNXR69900.
- S-Adenosyl-L-methionine + cobalt-precorrin 4 → S-Adenosyl-L-homocysteine + cobalt-precorrin 5 + H+ in the cytosol. precorrin-4 C11-methyltransferase (EC 2.1.1.133), no gene assigned. MetaNetX MNXR68568.
- S-Adenosyl-L-methionine + cobalt-precorrin 5 + H2O → Acetaldehyde + S-Adenosyl-L-homocysteine + cobalt-precorrin 6 + H+ in the cytosol. precorrin-5 C1-methyltransferase (EC 2.1.1.-), no gene assigned. MetaNetX MNXR68569.
- cobalt-precorrin 6 + H+ + NADPH → cobalt-dihydro-precorrin 6 + NADP+ in the cytosol. precorrin-6A reductase (EC 1.3.1.54), encoded by 1171376.3.1372_15.peg. MetaNetX MNXR82030.
- 2 S-Adenosyl-L-methionine + cobalt-dihydro-precorrin 6 → 2 S-Adenosyl-L-homocysteine + CO2 + cobalt-precorrin 8 + H+ in the cytosol. precorrin-6Y C5,15-methyltransferase (decarboxylating) (EC 2.1.1.132), encoded by 1171376.3.1377_21.peg. MetaNetX MNXR71639.
- cobalt-precorrin 8 ⇌ Cobyrinate in the cytosol. precorrin-8X methylmutase (EC 5.4.1.2), encoded by 1171376.3.1373_9_24.peg or 1171376.3.1379_24.peg. MetaNetX MNXR82041.
- 2 ATP + Cobyrinate + 2 L-glutamine + H2O → 2 ADP + Cob(II)yrinate a,c diamide + 2 L-glutamate + H+ + Diphosphate in the cytosol. Cob(II)yrinate a,c-diamide synthase (glutamine-hydrolysing) (EC 6.3.1.-), encoded by 1171376.3.1381_27.peg. MetaNetX MNXR82083.
- 2 Cob(II)yrinate a,c diamide + NADH → 2 Cob(I)yrinate a,c diamide + H+ + NAD+ in the cytosol. cob(II)yrinic acid a,c-diamide reductase (EC 1.16.8.1), no gene assigned. MetaNetX MNXR71302.
- ATP + Cob(I)yrinate a,c diamide + H+ → Adenosyl cobyrinate diamide + triphosphate(5-) in the cytosol. cob(I)yrinic acid a,c-diamide adenosyltransferase (EC 2.5.1.17), encoded by 1171376.3.1045_31.peg or 1171376.3.1396_31.peg. MetaNetX MNXR82082.
- Adenosyl cobyrinate diamide + 4 ATP + 4 L-glutamine + 4 H2O → adenosyl-cobyric acid + 4 ADP + 4 L-glutamate + 4 H+ + 4 phosphate in the cytosol. adenosylcobyric acid synthase (glutamine-hydrolysing) (EC 6.3.5.10), encoded by 1171376.3.1365.peg. MetaNetX MNXR81554.
- adenosyl-cobyric acid + 1-Aminopropan-2-ol + ATP → Adenosyl cobinamide + ADP + H+ + phosphate in the cytosol. adenosylcobinamide-phosphate synthase (EC 6.3.1.10), encoded by 1171376.3.503.peg. MetaNetX MNXR81553.
- adenosyl-cobyric acid + D-1-Aminopropan-2-ol O-phosphate + ATP → Adenosyl cobinamide phosphate + ADP + H+ + phosphate in the cytosol. adenosylcobinamide-phosphate synthase (EC 6.3.1.10), encoded by 1171376.3.1380.peg. MetaNetX MNXR469.
- S-Adenosyl-L-methionine + Cobalt-precorrin-5b → S-Adenosyl-L-homocysteine + cobalt-precorrin 6 in the cytosol. Precorrin-5 C1-methyltransferase, step 2, encoded by 1171376.3.1378_13.peg. MetaNetX MNXR71638.
- 2 S-Adenosyl-L-methionine + Coproporphyrinogen III → 2 CO2 + 2 5-Deoxyadenosine + 2 L-methionine + Protoporphyrinogen IX in the cytosol. Oxygen Independent coproporphyrinogen-III oxidase (EC 1.3.99.22), encoded by STU288_RS20410. MetaNetX MNXR1273.
- 3 Fumarate + Protoporphyrinogen IX → Protoporphyrin + 3 Succinate in the cytosol. protoporphyrinogen oxidase (anaerobic) (EC 1.3.3.4), encoded by STU288_RS20325. MetaNetX MNXR69778.
- ATP + L-threonine → ADP + H+ + L-Threonine O-3-phosphate in the cytosol. L threonine kinase (EC 2.7.1.177), no gene assigned. MetaNetX MNXR27465.
- H+ + L-Threonine O-3-phosphate → D-1-Aminopropan-2-ol O-phosphate + CO2 in the cytosol. threonine-phosphate decarboxylase (EC 4.1.1.81), encoded by 1171376.3.2348.peg. MetaNetX MNXR5061.
- S-Adenosyl-L-methionine + Precorrin 3B → S-Adenosyl-L-homocysteine + 3 H+ + Precorrin 4 in the cytosol. precorrin-3B C17-methyltransferase (EC 2.1.1.131), encoded by 1171376.3.1373_9_24.peg or 1171376.3.1374_9.peg. MetaNetX MNXR4114.
- S-Adenosyl-L-methionine + Precorrin 4 → S-Adenosyl-L-homocysteine + H+ + Precorrin 5 in the cytosol. precorrin-4 C11-methyltransferase (EC 2.1.1.133), encoded by 1171376.3.1375.peg. MetaNetX MNXR4113.
- H+ + NADPH + Precorrin 6A → NADP+ + Precorrin 6B in the cytosol. precorrin-6A reductase (EC 1.3.1.54), encoded by 1171376.3.1372_15.peg. MetaNetX MNXR83575.
- 2 S-Adenosyl-L-methionine + Precorrin 6B → 2 S-Adenosyl-L-homocysteine + CO2 + 2 H+ + Precorrin 8 in the cytosol. precorrin-6Y C5,15-methyltransferase (decarboxylating) (EC 2.1.1.132), encoded by 1171376.3.1376_17.peg. MetaNetX MNXR82040.
- H+ + Precorrin 8 → Hydrogenobyrinate in the cytosol. precorrin-8X methylmutase (EC 5.4.1.2), encoded by 1171376.3.1373_9_24.peg or 1171376.3.1379_24.peg. MetaNetX MNXR83577.
- 2 ATP + 2 L-glutamine + H2O + Hydrogenobyrinate → 2 ADP + 2 L-glutamate + H+ + Hydrogenobyrinate a,c diamide + Diphosphate in the cytosol. Hydrogenobyrinate  <=> Hydrogenobyrinate a,c diamide (EC 6.3.5.9, 6.3.5.11), encoded by 1171376.3.1381_27.peg. MetaNetX MNXR69835.
- N1-(5-Phospho-alpha-D-ribosyl)-5,6-dimethylbenzimidazole + H2O → phosphate + N1-(alpha-D-ribosyl)-5,6-dimethylbenzimidazole in the cytosol. alpha-ribazole 5-phosphate phosphatase (EC 3.1.3.-), encoded by STU288_RS11375. MetaNetX MNXR4671.

Genes: 1171376.3.1364_35.peg, 1171376.3.503.peg, 1171376.3.1380.peg, 1171376.3.1365.peg, STU288_RS06585, WP_000951812.1, STU288_RS00515, 1171376.3.1363_37.peg, STU288_RS05070, STU288_RS06760, 1171376.3.1373_9_24.peg, 1171376.3.1374_9.peg, 1171376.3.1378_13.peg, 1171376.3.1377_21.peg, 1171376.3.1372_15.peg, 1171376.3.1379_24.peg, STU288_RS20410, 1171376.3.1045_31.peg, 1171376.3.1396_31.peg, 1171376.3.1381_27.peg, STU288_RS17790, 1171376.3.1375.peg, 1171376.3.1370.peg, 1171376.3.1376_17.peg, STU288_RS20325, STU288_RS11375, 1171376.3.1371_3.peg, 1171376.3.3712_1.peg, STU288_RS06620, 1171376.3.2348.peg